Cardiolipin Biosynthesis CL(18:0/18:4(6Z,9Z,12Z,15Z)/20:5(5Z,8Z,11Z,14Z,17Z)/18:0) (SMP0650835)

Organism: Rattus norvegicus
Category: Metabolite Pathway / Metabolic
Propagated by homology from SMP021292

Description:
Cardiolipin (CL) is an important component of the inner mitochondrial membrane where it constitutes about 20% of the total lipid composition. It is essential for the optimal function of numerous enzymes that are involved in mitochondrial energy metabolism (Wikipedia). Cardiolipin biosynthesis occurs mainly in the mitochondria, but there also exists an alternative synthesis route for CDP-diacylglycerol that takes place in the endoplasmic reticulum. This second route may supplement this pathway. All membrane-localized enzymes are coloured dark green in the image. First, dihydroxyacetone phosphate (or glycerone phosphate) from glycolysis is used by the cytosolic enzyme glycerol-3-phosphate dehydrogenase [NAD(+)] to synthesize sn-glycerol 3-phosphate. Second, the mitochondrial outer membrane enzyme glycerol-3-phosphate acyltransferase esterifies an acyl-group to the sn-1 position of sn-glycerol 3-phosphate to form 1-acyl-sn-glycerol 3-phosphate (lysophosphatidic acid or LPA). Third, the enzyme 1-acyl-sn-glycerol-3-phosphate acyltransferase converts LPA into phosphatidic acid (PA or 1,2-diacyl-sn-glycerol 3-phosphate) by esterifying an acyl-group to the sn-2 position of the glycerol backbone. PA is then transferred to the inner mitochondrial membrane to continue cardiolipin synthesis. Fourth, magnesium-dependent phosphatidate cytidylyltransferase catalyzes the conversion of PA into CDP-diacylglycerol. Fifth, CDP-diacylglycerol--glycerol-3-phosphate 3-phosphatidyltransferase synthesizes phosphatidylglycerophosphate (PGP). Sixth, phosphatidylglycerophosphatase and protein-tyrosine phosphatase dephosphorylates PGP to form phosphatidylglycerol (PG). Last, cardiolipin synthase catalyzes the synthesis of cardiolipin by transferring a phosphatidyl group from a second CDP-diacylglycerol to PG. It requires a divalent metal cation cofactor.

References:
PMID 15057822, PMID 22673903, PMID 15489334, PMID 15632090